Alanine, aspartate and glutamate metabolism in Lactobacillus acidophilus
Subsystem of Lactobacillus acidophilus ATCC 4356 (Tjmoutinho/Lactobacillus), a genome-scale metabolic model of Lactobacillus acidophilus. It holds 8 reactions and 8 genes.
The model file names no subsystems; reactions are grouped by the subsystem or pathway that their identifiers have in BiGG, VMH, KEGG or MetaCyc, so a group may be only a fragment of its pathway.

- H2O + NADP + 4-Oxobutanoate => NADPH + Succinate + 2 H+ in the cytosol. Succinate-semialdehyde:NADP+ oxidoreductase (EC 1.2.1.16, 1.2.1.79), encoded by 1579_._22_._peg_._1595.
- H2O + N-Acetyl-L-aspartate <=> Acetate + L-Aspartate in the cytosol. N-Acetyl-L-aspartate amidohydrolase (EC 3.5.1.15), encoded by 1579_._22_._peg_._1394.
- H2O + ATP + L-Aspartate + L-Glutamine => PPi + AMP + L-Glutamate + 2 H+ + L-Asparagine in the cytosol. L-aspartate:L-glutamine amido-ligase (AMP-forming) (EC 6.3.5.4), encoded by 1579_._22_._peg_._177.
- ATP + NH3 + L-Glutamate => ADP + Phosphate + L-Glutamine + H+ in the cytosol. L-Glutamate:ammonia ligase (ADP-forming) (EC 6.3.1.2), encoded by 1579_._22_._peg_._1470.
- 2-Oxoglutarate + L-Aspartate <=> L-Glutamate + Oxaloacetate in the cytosol. L-Aspartate:2-oxoglutarate aminotransferase (EC 2.6.1.1), encoded by 1579_._22_._peg_._737 or 1579_._22_._peg_._738.
- ATP + NH3 + L-Aspartate => PPi + AMP + 2 H+ + L-Asparagine in the cytosol. L-Aspartate:ammonia ligase (AMP-forming) (EC 6.3.1.1, 6.3.5.4), encoded by 1579_._22_._peg_._1849.
- H2O + NAD + 4-Oxobutanoate => NADH + Succinate + 2 H+ in the cytosol. Succinate-semialdehyde:NAD+ oxidoreductase (EC 1.2.1.16, 1.2.1.24), encoded by 1579_._22_._peg_._1595.
- H2O + 2 ATP + CO2 + NH3 <=> 2 ADP + Phosphate + 3 H+ + Carbamoylphosphate in the cytosol. Carbon-dioxide:ammonia ligase (ADP-forming,carbamate-phosphorylating) (EC 6.3.4.16, 6.3.4.16-), encoded by 1579_._22_._peg_._248.

Genes: 1579_._22_._peg_._1595, 1579_._22_._peg_._177, 1579_._22_._peg_._1394, 1579_._22_._peg_._1849, 1579_._22_._peg_._1470, 1579_._22_._peg_._248, 1579_._22_._peg_._737, 1579_._22_._peg_._738